A KEGG organism pathway
Organism: Wolbachia endosymbiont of Litomosoides sigmodontis (Prokaryotes > Bacteria > Alphaproteobacteria > Wolbachia)
Derived from the reference map by orthology, which does not show that the pathway is active here.

## Interactions and regulation (reference wiring, genes placed by orthology)
- Key: -> activation, -| inhibition, => induced expression, =| repressed expression, --- binding, -+- dissociation, ..> indirect effect, -/- lost interaction, ... state change.
- Orthophosphate is linked to the complex of GOY07_01965 [pstB] + GOY07_00220 [pstA] + pstC + GOY07_01250 [pstS] (relation type not given)
- Lipoprotein is linked to the complex of GOY07_03865 [lolD] + GOY07_02150 [lolC_E_F] (relation type not given)
- Heme is linked to the complex of ccmA + GOY07_00800 [ccmB] + GOY07_02580 [ccmC] (relation type not given)
- Zinc cation is linked to the complex of GOY07_03615 [znuC] + GOY07_02010 [znuB] + GOY07_03620 [znuA] (relation type not given)

## Genes
- GOY07_01250: phosphate ABC transporter substrate-binding protein [K02040]
- pstC (GOY07_01390): phosphate ABC transporter permease subunit PstC [K02037]
- GOY07_00220: DUF3333 domain-containing protein [K02038]
- GOY07_01965: phosphate ABC transporter ATP-binding protein [K02036; EC 7.3.2.1]
- GOY07_03620: ABC transporter substrate-binding protein [K09815]
- GOY07_02010: metal ABC transporter permease [K09816]
- GOY07_03615: ATP-binding cassette domain-containing protein [K09817; EC 7.2.2.20]
- GOY07_02150: lipoprotein-releasing ABC transporter permease subunit [K09808]
- GOY07_03865: ATP-binding cassette domain-containing protein [K09810; EC 7.6.2.-]
- GOY07_02580: ABC transporter permease [K02195]
- GOY07_00800: transcriptional regulator [K02194]
- ccmA (GOY07_02375): heme ABC exporter ATP-binding protein CcmA [K02193; EC 7.6.2.5]
- GOY07_03370: type I secretion system permease/ATPase [K12536]

This pathway is ABC transporters - Wolbachia endosymbiont of Litomosoides sigmodontis.
KEGG pathway wel02010
Class: Environmental Information Processing > Membrane transport
